One subsystem of Generated by homology with MetaCyc database (JunGeng/Microbiota-D3), a genome-scale metabolic model of an organism or community that the file does not name: 4 reactions and 4 genes.

1. mutarotase;galactose-1-epimerase;Aldose 1-epimerase;aldose-1-epimerase, EC 5.1.3.3
   beta-D-galactopyranose <=> alpha-D-galactopyranose  (system)
   Genes: WP_019662762.1

2. galactokinase, EC 2.7.1.6
   alpha-D-galactopyranose + ATP <=> ADP + alpha-D-galactose 1-phosphate + H+  (system)
   Genes: WP_005352646.1

3. UDP-glucose 4-epimerase;UDP-galactose 4-epimerase;UDP-D-glucose/UDP-D-galactose 4-epimerase;UDP-glucose-4-epimerase, EC 5.1.3.2
   UDP-alpha-D-glucose <=> UDP-alpha-D-galactose  (system)
   Genes: WP_005353208.1

4. phosphoglucomutase;alpha-phosphoglucomutase, EC 5.4.2.2
   alpha-D-glucopyranose 1-phosphate <=> D-glucose-6-phosphate  (system)
   Genes: WP_005352671.1

Subsystem: D-galactose degradation I (Leloir pathway)